One subsystem of C_acetobutylicum (DriesClose/Validation-PaRMMoSaHN), a genome-scale metabolic model of an organism or community that the file does not name: 41 reactions and 3 genes.

- NAD + (S)-3-Hydroxybutyryl-CoA <=> H+ + NADH + Acetoacetyl-CoA in the cytosol. (S)-3-Hydroxybutanoyl-CoA:NAD+ oxidoreductase (EC 1.1.1.35), encoded by BCPNCO_13885.
- 3-Hydroxypropanoyl-CoA <=> H2O + Acrylyl-CoA in the cytosol. 3-Hydroxypropionyl-CoA hydro-lyase (EC 4.2.1.116), encoded by BCPNCO_13905.
- 3-Hydroxyisovaleryl-CoA <=> H2O + H+ + Dimethylacryloyl-CoA in the cytosol. 3-Hydroxyisopentyl-CoA hydro-lyase (EC 4.2.1.17), encoded by BCPNCO_13905.
- (S)-3-Hydroxydodecanoyl-CoA <=> H2O + (2E)-Dodecenoyl-CoA in the cytosol. (S)-3-Hydroxydodecanoyl-CoA hydro-lyase (EC 4.2.1.74), encoded by BCPNCO_13905.
- 2-methyl-3-hydroxy-butyryl-CoA <=> H2O + Tiglyl-CoA in the cytosol. (2S,3S)-3-Hydroxy-2-methylbutanoyl-CoA hydro-liase (EC 4.2.1.17), encoded by BCPNCO_13905.
- H2O + H+ + Tiglyl-CoA <=> 3-Hydroxy-2-methyl-butyryl-CoA in the cytosol. Enoyl-CoA-hydratase-1 (EC 4.2.1.17), encoded by BCPNCO_13905.
- H2O + Methacrylyl-CoA <=> (S)-3-Hydroxyisobutyryl-CoA in the cytosol. (S)-3-Hydroxyisobutyryl-CoA hydro-lyase (EC 4.2.1.17), encoded by BCPNCO_13905.
- NAD + (S)-3-Hydroxyhexadecanoyl-CoA <=> H+ + NADH + 3-Oxopalmitoyl-CoA in the cytosol. (S)-3-Hydroxyhexadecanoyl-CoA:NAD+ oxidoreductase (EC 1.1.1.35), encoded by BCPNCO_13885.
- (S)-3-Hydroxyhexadecanoyl-CoA <=> H2O + (2E)-Hexadecenoyl-CoA in the cytosol. (S)-3-Hydroxyhexadecanoyl-CoA hydro-lyase (EC 4.2.1.74), encoded by BCPNCO_13905.
- NAD + (S)-3-Hydroxydodecanoyl-CoA <=> H+ + NADH + 3-Oxododecanoyl-CoA in the cytosol. (S)-3-Hydroxydodecanoyl-CoA:NAD+ oxidoreductase (EC 1.1.1.35), encoded by BCPNCO_13885.
- NAD + (S)-Hydroxydecanoyl-CoA <=> H+ + NADH + 3-Oxodecanoyl-CoA in the cytosol. (S)-Hydroxydecanoyl-CoA:NAD+ oxidoreductase (EC 1.1.1.35), encoded by BCPNCO_13885.
- (S)-Hydroxydecanoyl-CoA <=> H2O + (2E)-Decenoyl-CoA in the cytosol. (S)-Hydroxydecanoyl-CoA hydro-lyase (EC 4.2.1.74), encoded by BCPNCO_13905.
- NAD + (S)-Hydroxyoctanoyl-CoA <=> H+ + NADH + 3-Oxooctanoyl-CoA in the cytosol. (S)-Hydroxyoctanoyl-CoA:NAD+ oxidoreductase (EC 1.1.1.35), encoded by BCPNCO_13885.
- (S)-Hydroxyoctanoyl-CoA <=> H2O + (2E)-Octenoyl-CoA in the cytosol. (S)-Hydroxyoctanoyl-CoA hydro-lyase (EC 4.2.1.74), encoded by BCPNCO_13905.
- NAD + (S)-Hydroxyhexanoyl-CoA <=> H+ + NADH + 3-Oxohexanoyl-CoA in the cytosol. (S)-Hydroxyhexanoyl-CoA:NAD+ oxidoreductase (EC 1.1.1.35), encoded by BCPNCO_13885.
- (S)-Hydroxyhexanoyl-CoA <=> H2O + (2E)-Hexenoyl-CoA in the cytosol. (S)-Hydroxyhexanoyl-CoA hydro-lyase (EC 4.2.1.74), encoded by BCPNCO_13905.
- NAD + 3alpha,7alpha,24-Trihydroxy-5beta-cholestanoyl-CoA <=> H+ + NADH + 3alpha,7alpha-Dihydroxy-5beta-24-oxocholestanoyl-CoA in the cytosol. 3alpha,7alpha,24-trihydroxy-5beta-cholestanoyl-CoA:NAD+ oxidoreductase (EC 1.1.1.35), encoded by BCPNCO_13885.
- NAD + 3alpha,7alpha,12alpha,24-Tetrahydroxy-5beta-cholestanoyl-CoA <=> H+ + NADH + 3alpha,7alpha,12alpha-Trihydroxy-5beta-24-oxocholestanoyl-CoA in the cytosol. 3alpha,7alpha,12alpha,24-tetrahydroxy-5beta-cholestanoyl-CoA:NAD+ oxidoreductase (EC 1.1.1.35), encoded by BCPNCO_13885.
- NAD + (24R,25R)-3alpha,7alpha,12alpha,24-Tetrahydroxy-5beta-cholestan-26- oyl-CoA <=> H+ + NADH + 3alpha,7alpha,12alpha-Trihydroxy-5beta-24-oxocholestanoyl-CoA in the cytosol. 3alpha,7alpha,12alpha,24-tetrahydroxy-5beta-cholestanoyl-CoA:NAD+ oxidoreductase (EC 1.1.1.35), encoded by BCPNCO_13885.
- NAD + (Hydroxymethylphenyl)succinyl-CoA <=> H+ + NADH + Benzoylsuccinyl-CoA in the cytosol. (3S)-3-Hydroxyacyl-CoA:NAD+ oxidoreductase (EC 1.1.1.35), encoded by BCPNCO_13885.
- H2O + cis-2-Methyl-5-isopropylhexa-2,5-dienoyl-CoA <=> 3-Hydroxy-2,6-dimethyl-5-methylene-heptanoyl-CoA in the cytosol. cis-2-Methyl-5-isopropylhexa-2,5-dienoyl-CoA hydro-lyase (EC 4.2.1.17), encoded by BCPNCO_13905.
- H2O + trans-2-Methyl-5-isopropylhexa-2,5-dienoyl-CoA <=> 3-Hydroxy-2,6-dimethyl-5-methylene-heptanoyl-CoA in the cytosol. trans-2-Methyl-5-isopropylhexa-2,5-dienoyl-CoA hydro-lyase (EC 4.2.1.17), encoded by BCPNCO_13905.
- H+ + NADH + 3-Oxoadipyl-CoA => NAD + (3S)-3-Hydroxyadipyl-CoA in the cytosol. (S)-3-hydroxyacyl-CoA:NAD+ oxidoreductase (EC 1.1.1.35), encoded by BCPNCO_13885.
- H2O + 5-Carboxy-2-pentenoyl-CoA <=> H+ + (3S)-3-Hydroxyadipyl-CoA in the cytosol. (3S)-3-hydroxyacyl-CoA hydro-lyase (EC 4.2.1.17), encoded by BCPNCO_13905.
- NAD + (S)-3-Hydroxyacyl-CoA <=> H+ + NADH + 3-Oxoacyl-CoA in the cytosol. (3S)-3-Hydroxyacyl-CoA:NAD+ oxidoreductase (EC 1.1.1.35), encoded by BCPNCO_13885.
- (S)-3-Hydroxyacyl-CoA <=> H2O + trans-2-Enoyl-CoA in the cytosol. (3S)-3-Hydroxyacyl-CoA hydro-lyase (EC 4.2.1.74), encoded by BCPNCO_13905.
- (R)-3-Hydroxyacyl-CoA <=> H2O + cis-2,3-Dehydroacyl-CoA in the cytosol. (3R)-3-Hydroxyacyl-CoA hydro-lyase (EC 4.2.1.17), encoded by BCPNCO_13905.
- H+ + NADH + 3-Oxotetradecanoyl-CoA => NAD + (S)-3-Hydroxytetradecanoyl-CoA in the cytosol. (S)-3-Hydroxytetradecanoyl-CoA:NAD+ oxidoreductase (EC 1.1.1.35), encoded by BCPNCO_13885.
- (S)-3-Hydroxytetradecanoyl-CoA <=> H2O + (2E)-Tetradecenoyl-CoA in the cytosol. (S)-3-Hydroxytetradecanoyl-CoA hydro-lyase (EC 4.2.1.74), encoded by BCPNCO_13905.
- 3-Hydroxy-OPC8-CoA <=> H2O + trans-2-Enoyl-OPC8-CoA in the cytosol. rxn07679 (EC 4.2.1.74), encoded by BCPNCO_13905.
- NAD + 3-Hydroxy-OPC8-CoA <=> H+ + NADH + 3-Oxo-OPC8-CoA in the cytosol. rxn07680 (EC 1.1.1.35), encoded by BCPNCO_13885.
- 3-Hydroxy-OPC6-CoA <=> H2O + trans-2-Enoyl-OPC6-CoA in the cytosol. rxn07683 (EC 4.2.1.74), encoded by BCPNCO_13905.
- NAD + 3-Hydroxy-OPC6-CoA <=> H+ + NADH + 3-Oxo-OPC6-CoA in the cytosol. rxn07684 (EC 1.1.1.35), encoded by BCPNCO_13885.
- 3-Hydroxy-OPC4-CoA <=> H2O + trans-2-Enoyl-OPC4-CoA in the cytosol. rxn07687 (EC 4.2.1.74), encoded by BCPNCO_13905.
- NAD + 3-Hydroxy-OPC4-CoA <=> H+ + NADH + 3-Oxo-OPC4-CoA in the cytosol. rxn07688 (EC 1.1.1.35), encoded by BCPNCO_13885.
- H2O + (2E)-5-Methylhexa-2,4-dienoyl-CoA <=> 3-Hydroxy-5-methylhex-4-enoyl-CoA in the cytosol. 3-hydroxy-5-methylhex-4-enoyl-CoA hydro-lyase (EC 4.2.1.17), encoded by BCPNCO_13905.
- NAD + 3-Hydroxy-5-methylhex-4-enoyl-CoA <=> H+ + NADH + 5-Methyl-3-oxo-4-hexenoyl-CoA in the cytosol. 3-hydroxy-5-methylhex-4-enoyl-CoA:NAD+ oxidoreductase (EC 1.1.1.35), encoded by BCPNCO_13885.
- (S)-3-Hydroxyoctadecanoyl-CoA <=> H2O + (2E)-Octadecenoyl-CoA in the cytosol. 3-hydroxyacyl-CoA dehydratase (3-hydroxyoctadecanoyl-CoA) (EC 4.2.1.17), encoded by BCPNCO_13905.
- NAD + (S)-3-Hydroxyoctadecanoyl-CoA => H+ + NADH + 3-Oxostearoyl-CoA in the cytosol. 3-hydroxyacyl-CoA dehydrogenase (3-oxooctadecanoyl-CoA) (EC 1.1.1.35), encoded by BCPNCO_13885.
- H2O + H+ + Methacrylyl-CoA <=> 3-Hydroxyisobutyryl-CoA in the cytosol. Enoyl-CoA hydratase (EC 4.2.1.17), encoded by BCPNCO_13905.
- NAD + (2R)-3-hydroxy-2-methylpropanoate <=> H+ + NADH + (2S)-2-methyl-3-oxopropanoate in the cytosol. 3-Hydroxy-2-methylpropanoate:NAD+ oxidoreductase (EC 1.1.1.35), encoded by BCPNCO_13885 or BCPNCO_17085.

Genes: BCPNCO_13885, BCPNCO_13905, BCPNCO_17085

Subsystem: methyl ketone biosynthesis (engineered)